Pathway: Metabolic pathways - Chrysoperla carnea (part 8 of 9)
KEGG pathway ccrn01100
Organism: Chrysoperla carnea (Eukaryotes > Animals > Insects > other Insecta)
The steps and any description are KEGG's general ones. This genome's genes are matched to them by orthology.

## Further reactions
4-Aminobutyraldehyde <=> 4-Aminobutanoate. 4-Aminobutyraldehyde + NAD+ + H2O <=> 4-Aminobutanoate + NADH + H+ (R02549, EC 1.2.1.3). Catalysed by aldehyde dehydrogenase (NAD+): 123298904, 123300998, 123301711; aldehyde dehydrogenase family 7 member A1: Aldh7A1.
Putrescine <=> N-Acetylputrescine. Acetyl-CoA + Putrescine <=> CoA + N-Acetylputrescine (R01154, EC 2.3.1.57). Catalysed by diamine N-acetyltransferase: 123301678.
Spermidine <=> Spermine. S-Adenosylmethioninamine + Spermidine <=> 5'-Methylthioadenosine + Spermine (R02869, EC 2.5.1.22). Catalysed by spermine synthase: Sms (123305883).
5-Hydroxy-N-formylkynurenine <=> 5-Hydroxykynurenine. 5-Hydroxy-N-formylkynurenine + H2O <=> 5-Hydroxykynurenine + Formate (R04911, EC 3.5.1.9). Catalysed by arylformamidase: 123291484, 123293168.
3-Methoxy-4-hydroxyphenylglycolaldehyde <=> 3-Methoxy-4-hydroxymandelate. 3-Methoxy-4-hydroxyphenylglycolaldehyde + NAD+ + H2O <=> 3-Methoxy-4-hydroxymandelate + NADH + H+ (R04891, EC 1.2.1.5). Catalysed by aldehyde dehydrogenase (NAD(P)+): 123300796, 123304776.
3-Methoxy-4-hydroxyphenylglycolaldehyde <=> 3-Methoxy-4-hydroxymandelate. 3-Methoxy-4-hydroxyphenylglycolaldehyde + NADP+ + H2O <=> 3-Methoxy-4-hydroxymandelate + NADPH + H+ (R04892, EC 1.2.1.5). Catalysed by aldehyde dehydrogenase (NAD(P)+): 123300796, 123304776.
3,4-Dihydroxymandelaldehyde <=> 3,4-Dihydroxyphenylethyleneglycol. 3,4-Dihydroxyphenylethyleneglycol + NAD+ <=> 3,4-Dihydroxymandelaldehyde + NADH + H+ (R04880, EC 1.1.1.1). Catalysed by S-(hydroxymethyl)glutathione dehydrogenase / alcohol dehydrogenase: Fdh.
3,4-Dihydroxymandelaldehyde <=> 3,4-Dihydroxymandelate. 3,4-Dihydroxymandelaldehyde + NAD+ + H2O <=> 3,4-Dihydroxymandelate + NADH + H+ (R04882, EC 1.2.1.5). Catalysed by aldehyde dehydrogenase (NAD(P)+): 123300796, 123304776.
3,4-Dihydroxymandelaldehyde <=> 3,4-Dihydroxymandelate. 3,4-Dihydroxymandelaldehyde + NADP+ + H2O <=> 3,4-Dihydroxymandelate + NADPH + H+ (R04883, EC 1.2.1.5). Catalysed by aldehyde dehydrogenase (NAD(P)+): 123300796, 123304776.
L-Glutamate 5-semialdehyde <=> L-Glutamate. L-Glutamate 5-semialdehyde + NAD+ + H2O <=> L-Glutamate + NADH + H+ (R00245, EC 1.2.1.88). Catalysed by 1-pyrroline-5-carboxylate dehydrogenase: P5CDh1, 123306197.
3'-Phosphoadenylyl sulfate <=> Adenylyl sulfate. 3'-Phosphoadenylyl sulfate + H2O <=> Adenylyl sulfate + Orthophosphate (R00508, EC 3.1.3.7). Catalysed by 3'(2'), 5'-bisphosphate nucleotidase: 123294001.
D-Galactose <=> Galactitol. D-Galactose + NADH + H+ <=> Galactitol + NAD+ (R01093, EC 1.1.1.21). Catalysed by aldehyde reductase: 123297251, 123297292, 123304921, 123304995, 123305028.
D-Galactose <=> Galactitol. D-Galactose + NADPH + H+ <=> Galactitol + NADP+ (R01095, EC 1.1.1.21). Catalysed by aldehyde reductase: 123297251, 123297292, 123304921, 123304995, 123305028.
Lactose <=> alpha-D-Glucose + D-Galactose. Lactose + H2O <=> alpha-D-Glucose + D-Galactose (R01678, EC 3.2.1.23). Catalysed by beta-galactosidase: 123298651, 123306155.
1-Alkyl-2-acylglycerol <=> 1-Alkyl-2-acylglycerophosphoethanolamine. CDP-ethanolamine + 1-Alkyl-2-acylglycerol <=> CMP + 1-Alkyl-2-acylglycerophosphoethanolamine (R06364, EC 2.7.8.1). Catalysed by ethanolaminephosphotransferase: 123294193, bbc.
sn-Glycerol 3-phosphate <=> Glycerone phosphate. sn-Glycerol 3-phosphate + NAD+ <=> Glycerone phosphate + NADH + H+ (R00842, EC 1.1.1.8). Catalysed by glycerol-3-phosphate dehydrogenase (NAD+): Gpdh1 (123296614).
sn-Glycerol 3-phosphate <=> Glycerol. ATP + Glycerol <=> ADP + sn-Glycerol 3-phosphate (R00847, EC 2.7.1.30). Catalysed by glycerol kinase: 123292030, 123294061, mri (123295192), Gk1 (123295368).
sn-Glycerol 3-phosphate <=> Glycerone phosphate. sn-Glycerol 3-phosphate + FAD <=> Glycerone phosphate + FADH2 (R00848, EC 1.1.5.3). Catalysed by glycerol-3-phosphate dehydrogenase: Gpo1 (123305689).
Acylglycerone phosphate <=> O-Alkylglycerone phosphate. Acylglycerone phosphate + Long-chain alcohol <=> O-Alkylglycerone phosphate + Long-chain acid anion (R04311, EC 2.5.1.26). Catalysed by alkyldihydroxyacetonephosphate synthase: Agps (123294467).
2-Acetyl-1-alkyl-sn-glycero-3-phosphocholine <=> 1-Organyl-2-lyso-sn-glycero-3-phosphocholine. Acetyl-CoA + 1-Organyl-2-lyso-sn-glycero-3-phosphocholine <=> CoA + 2-Acetyl-1-alkyl-sn-glycero-3-phosphocholine (R03437, EC 2.3.1.67). Catalysed by lysophosphatidylcholine acyltransferase / lyso-PAF acetyltransferase: LPCAT (123297570).
1-Organyl-2-lyso-sn-glycero-3-phosphocholine <=> 1-Radyl-2-acyl-sn-glycero-3-phosphocholine. Acyl-CoA + 1-Organyl-2-lyso-sn-glycero-3-phosphocholine <=> CoA + 1-Radyl-2-acyl-sn-glycero-3-phosphocholine (R03438, EC 2.3.1.23). Catalysed by lysophosphatidylcholine acyltransferase / lyso-PAF acetyltransferase: LPCAT.
1-Organyl-2-lyso-sn-glycero-3-phosphocholine <=> 1-Radyl-2-acyl-sn-glycero-3-phosphocholine. 1-Radyl-2-acyl-sn-glycero-3-phosphocholine + H2O <=> 1-Organyl-2-lyso-sn-glycero-3-phosphocholine + Carboxylate (R07387, EC 3.1.1.4). Catalysed by secretory phospholipase A2: GIIIspla2, 123299658, 123299871, GXIVsPLA2, 123301438, 123305832; calcium-independent phospholipase A2: iPLA2-VIA.
2-Acetyl-1-alkyl-sn-glycero-3-phosphocholine <=> 1-Organyl-2-lyso-sn-glycero-3-phosphocholine. 2-Acetyl-1-alkyl-sn-glycero-3-phosphocholine + H2O <=> 1-Organyl-2-lyso-sn-glycero-3-phosphocholine + Acetate (R04452, EC 3.1.1.47). Catalysed by platelet-activating factor acetylhydrolase: 123295307; platelet-activating factor acetylhydrolase IB subunit alpha: Lis-1 (123293230); platelet-activating factor acetylhydrolase IB subunit beta/gamma: 123300193, Paf-AHalpha (123305089).
1,2-Diacyl-sn-glycerol <=> Phosphatidate. ATP + 1,2-Diacyl-sn-glycerol <=> ADP + Phosphatidate (R02240, EC 2.7.1.107). Catalysed by diacylglycerol kinase (ATP): rdgA (123294181), Dgkepsilon (123295203), Dgk (123299951), 123305751, 123306084.
N-Acetyl-D-glucosamine 6-phosphate <=> D-Glucosamine 6-phosphate. N-Acetyl-D-glucosamine 6-phosphate + H2O <=> D-Glucosamine 6-phosphate + Acetate (R02059, EC 3.5.1.25). Catalysed by N-acetylglucosamine-6-phosphate deacetylase: 123292178.
cis-4-Hydroxy-D-proline <=> 1-Pyrroline-4-hydroxy-2-carboxylate. cis-4-Hydroxy-D-proline + Oxygen <=> 1-Pyrroline-4-hydroxy-2-carboxylate + Hydrogen peroxide (R04221, EC 1.4.3.3). Catalysed by D-amino-acid oxidase: 123292112, 123292113.
3-(Methylthio)propanoate <=> 1,2-Dihydroxy-5-(methylthio)pent-1-en-3-one. 1,2-Dihydroxy-5-(methylthio)pent-1-en-3-one + Oxygen <=> 3-(Methylthio)propanoate + Formate + CO (R07363, EC 1.13.11.53). Catalysed by 1,2-dihydroxy-3-keto-5-methylthiopentene dioxygenase: Adi1.
Phytic acid <=> 1-Diphosinositol pentakisphosphate. ATP + Phytic acid <=> ADP + 1-Diphosinositol pentakisphosphate (R05799, EC 2.7.4.24). Catalysed by inositol-hexakisphosphate/diphosphoinositol-pentakisphosphate 1-kinase: l(1)G0196 (123299576).
1-Diphosinositol pentakisphosphate <=> 1D-myo-Inositol 1,5-bis(diphosphate) 2,3,4,6-tetrakisphosphate. ATP + 1-Diphosinositol pentakisphosphate <=> ADP + 1D-myo-Inositol 1,5-bis(diphosphate) 2,3,4,6-tetrakisphosphate (R10548, EC 2.7.4.21). Catalysed by inositol-hexakisphosphate 5-kinase: Ip6k (123294753).
Phytic acid <=> 5-PP-InsP5. ATP + Phytic acid <=> ADP + 5-PP-InsP5 (R09087, EC 2.7.4.21). Catalysed by inositol-hexakisphosphate 5-kinase: Ip6k.
5-PP-InsP5 <=> 1D-myo-Inositol 1,5-bis(diphosphate) 2,3,4,6-tetrakisphosphate. ATP + 5-PP-InsP5 <=> ADP + 1D-myo-Inositol 1,5-bis(diphosphate) 2,3,4,6-tetrakisphosphate (R08964, EC 2.7.4.24). Catalysed by inositol-hexakisphosphate/diphosphoinositol-pentakisphosphate 1-kinase: l(1)G0196.
1-Acylglycerol <=> 1-Acyl-sn-glycerol 3-phosphate. ATP + 1-Acylglycerol <=> ADP + 1-Acyl-sn-glycerol 3-phosphate (R02757, EC 2.7.1.94). Catalysed by acylglycerol kinase: Mulk (123295143).
1-Acylglycerol <=> 1,2-Diacyl-sn-glycerol. Acyl-CoA + 1-Acylglycerol <=> CoA + 1,2-Diacyl-sn-glycerol (R03755, EC 2.3.1.22). Catalysed by 2-acylglycerol O-acyltransferase 1: 123304674.
1-Acylglycerol <=> 1,2-Diacyl-sn-glycerol. 2,3-Dehydroacyl-CoA + 1-Acylglycerol <=> CoA + 1,2-Diacyl-sn-glycerol (R03756, EC 2.3.1.22). Catalysed by 2-acylglycerol O-acyltransferase 1: 123304674.
Globotriaosylceramide <=> Globoside. H2O + Globoside <=> N-Acetyl-D-galactosamine + Globotriaosylceramide (R05963, EC 3.2.1.52). Catalysed by hexosaminidase: 123297226, Hexo2, Hexo1.
Globoside <=> IV4-alpha-Gal-Gb4Cer. UDP-D-galactose + Globoside <=> UDP + IV4-alpha-Gal-Gb4Cer (R11376, EC 2.4.1.228). Catalysed by lactosylceramide 4-alpha-galactosyltransferase: 123295714.
NORint <=> NOR2 antigen. UDP-D-galactose + NORint <=> UDP + NOR2 antigen (R11377, EC 2.4.1.228). Catalysed by lactosylceramide 4-alpha-galactosyltransferase: 123295714.
GM2 <=> GM1. GM1 + H2O <=> GM2 + D-Galactose (R06010, EC 3.2.1.23). Catalysed by beta-galactosidase: 123298651, 123306155.
GM3 <=> GM2. GM2 + H2O <=> GM3 + N-Acetyl-D-galactosamine (R06004, EC 3.2.1.52). Catalysed by hexosaminidase: 123297226, Hexo2, Hexo1.
Phosphatidylethanolamine <=> Phosphatidate. Phosphatidylethanolamine + H2O <=> Ethanolamine + Phosphatidate (R02051, EC 3.1.4.4). Catalysed by phospholipase D1/2: Pld; phospholipase D3/4: 123300314.
CDP-diacylglycerol <=> Phosphatidylglycerophosphate. CDP-diacylglycerol + sn-Glycerol 3-phosphate <=> CMP + Phosphatidylglycerophosphate (R01801, EC 2.7.8.5). Catalysed by CDP-diacylglycerol---glycerol-3-phosphate 3-phosphatidyltransferase: PGS1 (123301602).
CDP-diacylglycerol + Phosphatidylglycerol <=> Cardiolipin. Phosphatidylglycerol + CDP-diacylglycerol <=> Cardiolipin + CMP (R02030, EC 2.7.8.41). Catalysed by cardiolipin synthase (CMP-forming): CLS (123293138).
D-Glucose 6-phosphate <=> D-Glucose. ATP + D-Glucose <=> ADP + D-Glucose 6-phosphate (R00299, EC 2.7.1.1). Catalysed by hexokinase: 123301681.
D-Glucose 6-phosphate <=> D-Glucose. D-Glucose 6-phosphate + H2O <=> D-Glucose + Orthophosphate (R00303, EC 3.1.3.9). Catalysed by glucose-6-phosphatase: G6P.
D-Glucose 6-phosphate <=> D-Fructose 6-phosphate (R00771, EC 5.3.1.9). Catalysed by glucose-6-phosphate isomerase: Pgi.
D-Ornithine <=> 5-Amino-2-oxopentanoic acid. D-Ornithine + H2O + Oxygen <=> 5-Amino-2-oxopentanoic acid + Ammonia + Hydrogen peroxide (R02457, EC 1.4.3.3). Catalysed by D-amino-acid oxidase: 123292112, 123292113.
Lactosylceramide <=> Glucosylceramide. Lactosylceramide + H2O <=> Glucosylceramide + D-Galactose (R03355, EC 3.2.1.23). Catalysed by beta-galactosidase: 123298651, 123306155.
Lactosylceramide sulfate <=> Gangliotriaosylceramide-II3 sulfate. Gangliotriaosylceramide-II3 sulfate + H2O <=> Lactosylceramide sulfate + N-Acetyl-D-galactosamine (R12963, EC 3.2.1.52). Catalysed by hexosaminidase: 123297226, Hexo2, Hexo1.
Glutathione <=> Cys-Gly. Glutathione + H2O <=> Cys-Gly + L-Glutamate (R00494, EC 3.4.19.13). Catalysed by gamma-glutamyltranspeptidase / glutathione hydrolase: 123293729; gamma-glutamyltranspeptidase / glutathione hydrolase / leukotriene-C4 hydrolase: 123292741, 123293411, 123293414, 123299237, 123301737, 123301738, 123301739, 123301741, 123301742, 123301743.
Cys-Gly <=> Glycine + L-Cysteine. Cys-Gly + H2O <=> L-Cysteine + Glycine (R00899, EC 3.4.11.1, 3.4.11.2). Catalysed by leucyl aminopeptidase: Dip-B (123296920), 123299876, 123300037, 123300051; aminopeptidase N: 123291123, 123291124, 123294456, 123297725, 123297959, 123297973, 123298623, 123299013, 123304925, 123304926, 123304927; cytosol aminopeptidase: 123291102, 123295761, 123299943.
Glutathione <=> (5-L-Glutamyl)-L-amino acid. Glutathione + L-Amino acid <=> Cys-Gly + (5-L-Glutamyl)-L-amino acid (R01262, EC 2.3.2.2). Catalysed by gamma-glutamyltranspeptidase / glutathione hydrolase: 123293729; gamma-glutamyltranspeptidase / glutathione hydrolase / leukotriene-C4 hydrolase: 123292741, 123293411, 123293414, 123299237, 123301737, 123301738, 123301739, 123301741, 123301742, 123301743.
(5-L-Glutamyl)-L-amino acid <=> 5-Oxoproline. (5-L-Glutamyl)-L-amino acid <=> 5-Oxoproline + L-Amino acid (R03749, EC 4.3.2.9). Catalysed by gamma-glutamylcyclotransferase: 123305728, 123305790, 123305791.
Glutathione <=> R-S-Glutathione. RX + Glutathione <=> Halide + R-S-Glutathione (R03522, EC 2.5.1.18). Catalysed by glutathione S-transferase: 123291372, 123291373, 123291474, 123291556, 123291830, 123293162, 123293487, 123293613, 123293680, 123294158, 123294277, 123297554, 123297853, 123299094, 123299850, 123302393; prostaglandin-H2 D-isomerase / glutathione transferase: 123290690, 123293033, 123299350.
R-S-Glutathione <=> R-S-Cysteinylglycine. R-S-Glutathione + H2O <=> R-S-Cysteinylglycine + L-Glutamate (R03916, EC 2.3.2.2). Catalysed by gamma-glutamyltranspeptidase / glutathione hydrolase: 123293729; gamma-glutamyltranspeptidase / glutathione hydrolase / leukotriene-C4 hydrolase: 123292741, 123293411, 123293414, 123299237, 123301737, 123301738, 123301739, 123301741, 123301742, 123301743.
R-S-Cysteinylglycine <=> S-Substituted L-cysteine. R-S-Cysteinylglycine + H2O <=> S-Substituted L-cysteine + Glycine (R04951, EC 3.4.11.1, 3.4.11.2). Catalysed by leucyl aminopeptidase: Dip-B, 123299876, 123300037, 123300051; aminopeptidase N: 123291123, 123291124, 123294456, 123297725, 123297959, 123297973, 123298623, 123299013, 123304925, 123304926, 123304927; cytosol aminopeptidase: 123291102, 123295761, 123299943.
Glutathione <=> 5-Oxoproline + Cys-Gly. Glutathione <=> Cys-Gly + 5-Oxoproline (R11861, EC 4.3.2.7). Catalysed by glutathione-specific gamma-glutamylcyclotransferase: 123302523.
Glutathione disulfide <=> Glutathione. Hydrogen peroxide + 2 Glutathione <=> Glutathione disulfide + 2 H2O (R00274, EC 1.11.1.9). Catalysed by glutathione peroxidase: 123299652.
Glutathione disulfide <=> Glutathione. 2 Glutathione + ROOH <=> Glutathione disulfide + H2O + ROH (R12578, EC 1.11.1.27). Catalysed by peroxiredoxin 6: Prx6a.
Paragloboside <=> IV4Gala-nLc4-Cer. UDP-D-galactose + Paragloboside <=> UDP + IV4Gala-nLc4-Cer (R11375, EC 2.4.1.228). Catalysed by lactosylceramide 4-alpha-galactosyltransferase: 123295714.
Dolichyl diphosphate <=> Dolichyl phosphate. Dolichyl diphosphate + H2O <=> Dolichyl phosphate + Orthophosphate (R01004, EC 3.6.1.43). Catalysed by dolichyldiphosphatase: 123304703.
Peptide <=> L-Proline. Peptide + H2O <=> L-Proline + Peptide (R00135, EC 3.4.11.5). Catalysed by cytosol aminopeptidase: 123291102, 123295761, 123299943.
Pyridoxal <=> Pyridoxal phosphate. Pyridoxal phosphate + H2O <=> Pyridoxal + Orthophosphate (R00173, EC 3.1.3.74). Catalysed by pyridoxal phosphate phosphatase PHOSPHO2: 123305602.
P1,P3-Bis(5'-adenosyl) triphosphate <=> ADP. P1,P3-Bis(5'-adenosyl) triphosphate + H2O <=> ADP + AMP (R00187, EC 3.6.1.29). Catalysed by ectonucleotide pyrophosphatase/phosphodiesterase family member 4: 123298129.
L-Asparagine <=> L-Aspartate. L-Asparagine + H2O <=> L-Aspartate + Ammonia (R00485, EC 3.5.1.1). Catalysed by L-asparaginase / beta-aspartyl-peptidase: 123293429.
L-Asparagine <=> L-Aspartate. ATP + L-Aspartate + L-Glutamine + H2O <=> AMP + Diphosphate + L-Asparagine + L-Glutamate (R00578, EC 6.3.5.4). Catalysed by asparagine synthase (glutamine-hydrolysing): AsnS (123291526).
IDP <=> IMP. IDP + H2O <=> IMP + Orthophosphate (R00961, EC 3.6.1.6). Catalysed by ectonucleoside triphosphate diphosphohydrolase 5/6: NTPase; soluble calcium-activated nucleotidase 1: 123294525.
ITP <=> IMP. ITP + H2O <=> IMP + Diphosphate (R00720, EC 3.6.1.66). Catalysed by XTP/dITP diphosphohydrolase: 123305618.
ITP <=> IDP. ATP + IDP <=> ADP + ITP (R00722, EC 2.7.4.6). Catalysed by nucleoside-diphosphate kinase: awd, nmdyn-D6.
Ethanol <=> Acetaldehyde. Ethanol + NADP+ <=> Acetaldehyde + NADPH + H+ (R00746, EC 1.1.1.2). Catalysed by alcohol dehydrogenase (NADP+): 123293846, 123294269.
Ethanol <=> Acetaldehyde. Ethanol + NAD+ <=> Acetaldehyde + NADH + H+ (R00754, EC 1.1.1.1). Catalysed by S-(hydroxymethyl)glutathione dehydrogenase / alcohol dehydrogenase: Fdh.
D-Sorbitol <=> D-Fructose. D-Sorbitol + NAD+ <=> D-Fructose + NADH + H+ (R00875, EC 1.1.1.14). Catalysed by L-iditol 2-dehydrogenase: 123297716, 123304945.
P1,P4-Bis(5'-uridyl) tetraphosphate <=> UTP. P1,P4-Bis(5'-uridyl) tetraphosphate + H2O <=> UTP + UMP (R00969, EC 3.6.1.17). Catalysed by bis(5'-nucleosidyl)-tetraphosphatase: Apf.
Dolichyl phosphate D-mannose <=> GDP-mannose + Dolichyl phosphate. GDP-mannose + Dolichyl phosphate <=> GDP + Dolichyl phosphate D-mannose (R01009, EC 2.4.1.83). Catalysed by dolichol-phosphate mannosyltransferase: Dpm1 (123302500); dolichol-phosphate mannosyltransferase subunit 3: Dpm3 (123305380).
D-Ribose <=> D-Ribose 5-phosphate. ATP + D-Ribose <=> ADP + D-Ribose 5-phosphate (R01051, EC 2.7.1.15). Catalysed by ribokinase: 123295259.
ADP-ribose <=> D-Ribose 5-phosphate. ADP-ribose + H2O <=> AMP + D-Ribose 5-phosphate (R01054, EC 3.6.1.13). Catalysed by ADP-ribose diphosphatase: 123297576.
Histamine <=> L-Histidine. L-Histidine <=> Histamine + CO2 (R01167, EC 4.1.1.22). Catalysed by histidine decarboxylase: Hdc (123299965).
P1,P4-Bis(5'-guanosyl) tetraphosphate <=> GTP. P1,P4-Bis(5'-guanosyl) tetraphosphate + H2O <=> GTP + GMP (R01232, EC 3.6.1.17). Catalysed by bis(5'-nucleosidyl)-tetraphosphatase: Apf.
2-Oxosuccinamate <=> Oxaloacetate. 2-Oxosuccinamate + H2O <=> Oxaloacetate + Ammonia (R00348, EC 3.5.1.3). Catalysed by omega-amidase: 123297788.
Acyl-[acyl-carrier protein] <=> trans-2,3-Dehydroacyl-[acyl-carrier protein]. Acyl-[acyl-carrier protein] + NADP+ <=> trans-2,3-Dehydroacyl-[acyl-carrier protein] + NADPH + H+ (R01404, EC 1.3.1.-). Catalysed by fatty acid synthase, animal type: 123295028, 123295035, 123296795, FASN1, 123301223, FASN3, 123301836, 123301837, 123301838; mitochondrial enoyl-[acyl-carrier protein] reductase / trans-2-enoyl-CoA reductase: 123300226.
D-Xylose <=> D-Xylonolactone. D-Xylose + NADP+ <=> D-Xylonolactone + NADPH + H+ (R01430, EC 1.1.1.179). Catalysed by dihydrodiol dehydrogenase / D-xylose 1-dehydrogenase (NADP): 123299823.
D-Xylose <=> Xylitol. Xylitol + NADP+ <=> D-Xylose + NADPH + H+ (R01431, EC 1.1.1.21). Catalysed by aldehyde reductase: 123297251, 123297292, 123304921, 123304995, 123305028.
D-Xylose <=> D-Xylulose (R01432, EC 5.3.1.5). Catalysed by xylose isomerase: 123298731.
Cob(I)alamin <=> Cobamide coenzyme. ATP + Cob(I)alamin <=> Triphosphate + Cobamide coenzyme (R01492, EC 2.5.1.17). Catalysed by cob(I)alamin adenosyltransferase: 123296896.
Deoxycytidine <=> dCMP. dCMP + H2O <=> Deoxycytidine + Orthophosphate (R01664, EC 3.1.3.5, 3.1.3.89). Catalysed by 5'-nucleotidase: Nt5b, 123302768; 5'-deoxynucleotidase: 123302253; 5'-nucleotidase: 123300949.
Pyridoxal <=> Pyridoxamine. Pyridoxamine + H2O + Oxygen <=> Pyridoxal + Ammonia + Hydrogen peroxide (R01710, EC 1.4.3.5). Catalysed by pyridoxamine 5'-phosphate oxidase: sgll.
Pyridoxal <=> Pyridoxine. Pyridoxine + Oxygen <=> Pyridoxal + Hydrogen peroxide (R01711, EC 1.4.3.5). Catalysed by pyridoxamine 5'-phosphate oxidase: sgll.
(R)-S-Lactoylglutathione <=> (R)-Lactate. (R)-S-Lactoylglutathione + H2O <=> Glutathione + (R)-Lactate (R01736, EC 3.1.2.6). Catalysed by hydroxyacylglutathione hydrolase: tzn (123296552).
D-Sorbitol <=> alpha-D-Glucose. D-Sorbitol + NADP+ <=> alpha-D-Glucose + NADPH + H+ (R01787, EC 1.1.1.21). Catalysed by aldehyde reductase: 123297251, 123297292, 123304921, 123304995, 123305028.
Sedoheptulose <=> Sedoheptulose 7-phosphate. ATP + Sedoheptulose <=> ADP + Sedoheptulose 7-phosphate (R01844, EC 2.7.1.14). Catalysed by sedoheptulokinase: 123296975.
D-Glucosamine <=> D-Glucosamine 6-phosphate. ATP + D-Glucosamine <=> ADP + D-Glucosamine 6-phosphate (R01961, EC 2.7.1.1). Catalysed by hexokinase: 123301681.
Imidazole-4-acetaldehyde <=> Imidazole-4-acetate. Imidazole-4-acetaldehyde + NAD+ + H2O <=> Imidazole-4-acetate + NADH + H+ (R04065, EC 1.2.1.3). Catalysed by aldehyde dehydrogenase (NAD+): 123298904, 123300998, 123301711; aldehyde dehydrogenase family 7 member A1: Aldh7A1.
Methylimidazole acetaldehyde <=> Methylimidazoleacetic acid. Methylimidazole acetaldehyde + NAD+ + H2O <=> Methylimidazoleacetic acid + NADH + H+ (R04996, EC 1.2.1.5). Catalysed by aldehyde dehydrogenase (NAD(P)+): 123300796, 123304776.
5alpha-Pregnane-3,20-dione <=> Progesterone. 5alpha-Pregnane-3,20-dione + NADP+ <=> Progesterone + NADPH + H+ (R02208, EC 1.3.1.22). Catalysed by 3-oxo-5-alpha-steroid 4-dehydrogenase 3 / polyprenol reductase: 123299238.
Arachidonate <=> Phosphatidylcholine. Phosphatidylcholine + H2O <=> 1-Acyl-sn-glycero-3-phosphocholine + Arachidonate (R01317, EC 3.1.1.4). Catalysed by secretory phospholipase A2: GIIIspla2, 123299658, 123299871, GXIVsPLA2, 123301438, 123305832; calcium-independent phospholipase A2: iPLA2-VIA.
Prostaglandin D2 <=> Prostaglandin H2. Prostaglandin H2 <=> Prostaglandin D2 (R02266, EC 5.3.99.2). Catalysed by prostaglandin-H2 D-isomerase / glutathione transferase: 123290690, 123293033, 123299350.
Nicotinamide-beta-riboside <=> Nicotinamide. Nicotinamide-beta-riboside + Orthophosphate <=> Nicotinamide + alpha-D-Ribose 1-phosphate (R02294, EC 2.4.2.1). Catalysed by purine-nucleoside phosphorylase: 123298056, 123299280.
Nicotinamide-beta-riboside <=> Nicotinamide D-ribonucleotide. Nicotinamide D-ribonucleotide + H2O <=> Nicotinamide-beta-riboside + Orthophosphate (R02323, EC 3.1.3.5). Catalysed by 5'-nucleotidase: Nt5b, 123302768; 5'-nucleotidase: 123300949.
Nicotinamide D-ribonucleotide <=> NAD+. ATP + Nicotinamide D-ribonucleotide <=> Diphosphate + NAD+ (R00137, EC 2.7.7.1, 2.7.7.18). Catalysed by nicotinamide mononucleotide adenylyltransferase: Nmnat.
Nicotinamide-beta-riboside <=> Nicotinamide D-ribonucleotide. ATP + Nicotinamide-beta-riboside <=> ADP + Nicotinamide D-ribonucleotide (R02324, EC 2.7.1.22). Catalysed by nicotinamide/nicotinate riboside kinase: 123298287.
Bilirubin <=> Bilirubin beta-diglucuronide. 2 UDP-glucuronate + Bilirubin <=> 2 UDP + Bilirubin beta-diglucuronide (R02389, EC 2.4.1.17). Catalysed by glucuronosyltransferase: 123291673, 123291924, 123292504, 123295930, 123295979, 123296044, 123296045, 123296046, 123296047, 123296048, 123296369, 123296451, 123296452, 123296453, 123296454, 123296590, 123296839, 123298942, 123298986, 123300327, 123301246, 123301252.
Bilirubin <=> Biliverdin. Bilirubin + NAD+ <=> Biliverdin + NADH + H+ (R02391, EC 1.3.1.24). Catalysed by biliverdin reductase / flavin reductase: 123292441.
Bilirubin <=> Biliverdin. Bilirubin + NADP+ <=> Biliverdin + NADPH + H+ (R02393, EC 1.3.1.24). Catalysed by biliverdin reductase / flavin reductase: 123292441.
Cysteamine <=> Hypotaurine. Cysteamine + Oxygen <=> Hypotaurine (R02467, EC 1.13.11.19). Catalysed by cysteamine dioxygenase: 123306225.
Deoxycytidine <=> Deoxyuridine. Deoxycytidine + H2O <=> Deoxyuridine + Ammonia (R02485, EC 3.5.4.5). Catalysed by cytidine deaminase: 123300744.
Deoxyuridine <=> dUMP. ATP + Deoxyuridine <=> ADP + dUMP (R02099, EC 2.7.1.21). Catalysed by thymidine kinase: 123295306.
Deoxyuridine <=> dUMP. dUMP + H2O <=> Deoxyuridine + Orthophosphate (R02102, EC 3.1.3.5, 3.1.3.89). Catalysed by 5'-nucleotidase: Nt5b, 123302768; 5'-deoxynucleotidase: 123302253; 5'-nucleotidase: 123300949.
Deoxyuridine <=> Uracil. Deoxyuridine + Orthophosphate <=> Uracil + 2-Deoxy-D-ribose 1-phosphate (R02484, EC 2.4.2.3, 2.4.2.1). Catalysed by uridine phosphorylase: 123306161; purine-nucleoside phosphorylase: 123298056, 123299280.
Cinnamoyl-CoA <=> trans-Cinnamate. ATP + trans-Cinnamate + CoA <=> AMP + Diphosphate + Cinnamoyl-CoA (R02255, EC 6.2.1.12). Catalysed by 4-coumarate--CoA ligase: 123290481, 123296525, 123297471, 123300657, 123305886.
(R)-Lactaldehyde <=> Methylglyoxal. (R)-Lactaldehyde + NAD+ <=> Methylglyoxal + NADH + H+ (R02527, EC 1.1.1.79). Catalysed by glyoxylate/hydroxypyruvate reductase: 123300210.
(R)-S-Lactoylglutathione <=> Methylglyoxal. (R)-S-Lactoylglutathione <=> Glutathione + Methylglyoxal (R02530, EC 4.4.1.5). Catalysed by lactoylglutathione lyase: Glo1 (123298983).
Prostaglandin F2alpha <=> Prostaglandin E2. Prostaglandin F2alpha + NADP+ <=> Prostaglandin E2 + NADPH + H+ (R02581, EC 1.1.1.184, 1.1.1.189). Catalysed by carbonyl reductase 1: 123292278, 123292391, 123302379.
Prostaglandin E2 <=> Prostaglandin H2. Prostaglandin H2 <=> Prostaglandin E2 (R02265, EC 5.3.99.3). Catalysed by microsomal prostaglandin-E synthase 2: Su(P) (123294928); cytosolic prostaglandin-E synthase: p23 (123302203).
N-Trimethyl-2-aminoethylphosphonate <=> CMP-N-trimethyl-2-aminoethylphosphonate. CTP + N-Trimethyl-2-aminoethylphosphonate <=> Diphosphate + CMP-N-trimethyl-2-aminoethylphosphonate (R02590, EC 2.7.7.15). Catalysed by choline-phosphate cytidylyltransferase: 123293892.
beta-D-Fructose 6-phosphate <=> alpha-D-Glucose 6-phosphate. alpha-D-Glucose 6-phosphate <=> beta-D-Fructose 6-phosphate (R02740, EC 5.3.1.9). Catalysed by glucose-6-phosphate isomerase: Pgi.
2-Deoxy-D-ribose 5-phosphate <=> D-Glyceraldehyde 3-phosphate. 2-Deoxy-D-ribose 5-phosphate <=> D-Glyceraldehyde 3-phosphate + Acetaldehyde (R01066, EC 4.1.2.4). Catalysed by deoxyribose-phosphate aldolase: Dera (123305124).
2-Deoxy-D-ribose 5-phosphate <=> Deoxyribose. 2-Deoxy-D-ribose 5-phosphate + ADP <=> Deoxyribose + ATP (R02750, EC 2.7.1.15). Catalysed by ribokinase: 123295259.
P1,P4-Bis(5'-xanthosyl) tetraphosphate <=> XTP. P1,P4-Bis(5'-xanthosyl) tetraphosphate + H2O <=> XTP + Xanthosine 5'-phosphate (R02805, EC 3.6.1.17). Catalysed by bis(5'-nucleosidyl)-tetraphosphatase: Apf.
XTP <=> Xanthosine 5'-phosphate. XTP + H2O <=> Xanthosine 5'-phosphate + Diphosphate (R02720, EC 3.6.1.66). Catalysed by XTP/dITP diphosphohydrolase: 123305618.
Pantetheine <=> Pantetheine 4'-phosphate. ATP + Pantetheine <=> ADP + Pantetheine 4'-phosphate (R02971, EC 2.7.1.33). Catalysed by type II pantothenate kinase: 123290500, fbl.
Leukotriene B4 <=> Leukotriene A4. Leukotriene A4 + H2O <=> Leukotriene B4 (R03057, EC 3.3.2.6). Catalysed by leukotriene-A4 hydrolase: 123297440.
3-Mercaptolactate <=> Mercaptopyruvate. 3-Mercaptolactate + NAD+ <=> Mercaptopyruvate + NADH + H+ (R03104, EC 1.1.1.27). Catalysed by L-lactate dehydrogenase: 123294643, 123295937, 123296846, 123302702.
4-Trimethylammoniobutanal <=> 4-Trimethylammoniobutanoate. 4-Trimethylammoniobutanal + NAD+ + H2O <=> 4-Trimethylammoniobutanoate + NADH + H+ (R03283, EC 1.2.1.3). Catalysed by aldehyde dehydrogenase (NAD+): 123298904, 123300998, 123301711; aldehyde dehydrogenase family 7 member A1: Aldh7A1.
Pseudouridine <=> Pseudouridine 5'-phosphate. ATP + Pseudouridine <=> ADP + Pseudouridine 5'-phosphate (R03315, EC 2.7.1.83). Catalysed by pseudouridylate synthase / pseudouridine kinase: 123293131.
Protein lysine <=> Procollagen 5-hydroxy-L-lysine. Protein lysine + 2-Oxoglutarate + Oxygen <=> Procollagen 5-hydroxy-L-lysine + Succinate + CO2 (R03376, EC 1.14.11.4). Catalysed by procollagen-lysine,2-oxoglutarate 5-dioxygenase, invertebrate: Plod (123298000).
Procollagen 5-hydroxy-L-lysine <=> 5-(D-Galactosyloxy)-L-lysine-procollagen. UDP-alpha-D-galactose + Procollagen 5-hydroxy-L-lysine <=> UDP + 5-(D-Galactosyloxy)-L-lysine-procollagen (R03380, EC 2.4.1.50). Catalysed by collagen beta-1,O-galactosyltransferase: 123295414.
L-Hydroxylysine <=> 5-Phosphooxy-L-lysine. GTP + L-Hydroxylysine <=> GDP + 5-Phosphooxy-L-lysine (R03378, EC 2.7.1.81). Catalysed by hydroxylysine kinase: 123297710.
1-(1-Alkenyl)-sn-glycero-3-phosphoethanolamine <=> sn-Glycero-3-phosphoethanolamine. 1-(1-Alkenyl)-sn-glycero-3-phosphoethanolamine + H2O <=> Aldehyde + sn-Glycero-3-phosphoethanolamine (R03415, EC 3.3.2.2). Catalysed by alkenylglycerophosphocholine hydrolase: 123297839.
1D-myo-Inositol 3,4,5,6-tetrakisphosphate <=> 1D-myo-Inositol 1,3,4,5,6-pentakisphosphate. ATP + 1D-myo-Inositol 3,4,5,6-tetrakisphosphate <=> ADP + 1D-myo-Inositol 1,3,4,5,6-pentakisphosphate (R03479, EC 2.7.1.134). Catalysed by inositol-1,3,4-trisphosphate 5/6-kinase / inositol-tetrakisphosphate 1-kinase: 123292727.
Phylloquinone <=> Vitamin K1 epoxide. Phylloquinone + Oxidized dithiothreitol + H2O <=> Vitamin K1 epoxide + Dithiothreitol (R03511, EC 1.17.4.4). Catalysed by vitamin-K-epoxide reductase (warfarin-sensitive): Vkor (123292839).
Vitamin K1 epoxide <=> Phylloquinol. Gla protein + Vitamin K1 epoxide + H2O <=> Gla protein precursor + Phylloquinol + CO2 + Oxygen (R05144, EC 4.1.1.90). Catalysed by vitamin K-dependent gamma-carboxylase: 123293319.
2-Hydroxyglutarate <=> 2-Oxoglutarate. 2-Hydroxyglutarate + FAD <=> 2-Oxoglutarate + FADH2 (R03534, EC 1.1.99.2). Catalysed by 2-hydroxyglutarate dehydrogenase: L2HGDH (123295266).
Carbamate <=> Carbamoyl phosphate. ATP + Carbamate <=> ADP + Carbamoyl phosphate (R01395, EC 6.3.5.5). Catalysed by carbamoyl-phosphate synthase / aspartate carbamoyltransferase / dihydroorotase: rudimentary.
Hydrogen selenide <=> Selenophosphoric acid. ATP + Hydrogen selenide + H2O <=> AMP + Selenophosphoric acid + Orthophosphate (R03595, EC 2.7.9.3). Catalysed by selenide, water dikinase: 123290837, Sps1 (123301517).
Selenophosphoric acid <=> L-Selenocysteinyl-tRNA(Sec). O-Phosphoseryl-tRNA(Sec) + Selenophosphoric acid + H2O <=> L-Selenocysteinyl-tRNA(Sec) + 2 Orthophosphate (R08224, EC 2.9.1.2). Catalysed by O-phospho-L-seryl-tRNASec:L-selenocysteinyl-tRNA synthase: 123305013.
Linoleate <=> Phosphatidylcholine. Phosphatidylcholine + H2O <=> 1-Acyl-sn-glycero-3-phosphocholine + Linoleate (R07064, EC 3.1.1.4). Catalysed by secretory phospholipase A2: GIIIspla2, 123299658, 123299871, GXIVsPLA2, 123301438, 123305832; calcium-independent phospholipase A2: iPLA2-VIA.
Glutaminyl-tRNA <=> L-Glutamine. ATP + L-Glutamine + tRNA(Gln) <=> AMP + Diphosphate + Glutaminyl-tRNA (R03652, EC 6.1.1.18). Catalysed by glutaminyl-tRNA synthetase: GlnRS (123297224).
L-Dopachrome <=> 5,6-Dihydroxyindole-2-carboxylate (R03673, EC 5.3.3.12). Catalysed by dopachrome tautomerase: 123292058, 123293772.
5,6-Dihydroxyindole <=> Indole-5,6-quinone. 2 5,6-Dihydroxyindole + Oxygen <=> 2 Indole-5,6-quinone + 2 H2O (R04884, EC 1.14.18.1). Catalysed by tyrosinase: 123305583.
2-Dehydro-3-deoxy-L-fuconate <=> L-Fuconate. L-Fuconate <=> 2-Dehydro-3-deoxy-L-fuconate + H2O (R03688, EC 4.2.1.68). Catalysed by L-fuconate dehydratase: 123293533.
Tryparedoxin <=> Tryparedoxin disulfide. 2'-Deoxyribonucleoside diphosphate + Tryparedoxin disulfide + H2O <=> Ribonucleoside diphosphate + Tryparedoxin (R08363, EC 1.17.4.1). Catalysed by ribonucleoside-diphosphate reductase subunit M1: RnrL; ribonucleoside-diphosphate reductase subunit M2: RnrS.
